iMiceBrain_APOE_annotated_FINAL (BaloniLab/iMiceBrain): Glycosphingolipid metabolism
Organism: Mus musculus
47 reactions and 30 genes.

- Uridine-5'-Diphosphate-D-Galactose + Sphingosine <-> Proton + Uridine Diphosphate + Psychosine in the cytoplasm. UDP-Alpha-D-Galactose:Sphingosine 1-Beta-Galactosyltransferase, no gene assigned.
- Water + D-Galactosyl-N-Acylsphingosine -> N-Acylsphingosine + D-Glucose in the lysosome. Galactosylceramidase, encoded by Galc.
- Water + Psychosine -> D-Galactose + Sphingosine in the lysosome. Galactosylceramidase, encoded by Galc.
- N-Acylsphingosine + Uridine-5'-Diphosphate-D-Galactose -> Proton + Uridine Diphosphate + D-Galactosyl-N-Acylsphingosine in the Golgi apparatus. N-Acylsphingosine Galactosyltransferase, no gene assigned.
- Uridine-5'-Diphosphate-D-Galactose + D-Galactosyl-N-Acylsphingosine -> Proton + Uridine Diphosphate + Digalactosylceramide in the Golgi apparatus. UDP-GlcNAc:betaGal beta-1,3-N-acetylglucosaminyltransferase 3, Golgi apparatus, encoded by B4galt6.
- Proton + Oxygen + Nicotinamide Adenine Dinucleotide Phosphate - Reduced + Dihydroceramide -> 2 Water + Nicotinamide Adenine Dinucleotide Phosphate + N-Acylsphingosine in the cytoplasm. Re2675C2, no gene assigned.
- N-Acylsphingosine + Uridine-5'-Diphosphate-D-Galactose -> Proton + Uridine Diphosphate + D-Galactosyl-N-Acylsphingosine in the cytoplasm. N-Acylsphingosine Galactosyltransferase, no gene assigned.
- Uridine-5'-Diphosphate-D-Galactose + D-Galactosyl-N-Acylsphingosine -> Proton + Uridine Diphosphate + Digalactosylceramide in the cytoplasm. RE2666C, no gene assigned.
- Globoside + Uridine-5'-Diphosphate-N-Acetyl-D-Galactosamine -> Proton + Uridine Diphosphate + N-Acetyl-D-galactosaminyl-N-Acetyl-D-galactosaminyl-1,3-D-galactosyl-1,4-D-galactosyl-1,4-D-glucosylceramide in the cytoplasm. Globoside Alpha-N-Acetylgalactosaminyltransferase, encoded by Gbgt1.
- Water + N-Acetyl-D-galactosaminyl-N-Acetyl-D-galactosaminyl-1,3-D-galactosyl-1,4-D-galactosyl-1,4-D-glucosylceramide -> Globoside + N-Acetyl-D-Galactosamine in the cytoplasm. Alpha-N-Acetylgalactosaminidase, encoded by Naga.
- Water + Globoside -> N-Acetyl-D-Galactosamine + Trihexosyl Ceramide in the cytoplasm. Beta-N-Acetylhexosaminidase, encoded by Hexb or Hexd or Hexa.
- Water + Trihexosyl Ceramide -> Galactosyl Glucosyl Ceramide + D-Galactose in the cytoplasm. Alpha-Galactosidase, encoded by Gla.
- Cytidine-5'-Monophosphate-N-Acetyl-Beta-Neuraminate + Galactosyl Glucosyl Ceramide -> Proton + Cytidine 5'-Monophosphate + Alpha-N-Acetylneuraminosyl-(2->3)-Beta-D-Galactosyl-(1->4)-Beta-D-Glucosylceramide in the cytoplasm. Lactosylceramide Alpha-2, 3-Sialyltransferase, encoded by St3gal5.
- Cytidine-5'-Monophosphate-N-Acetyl-Beta-Neuraminate + Alpha-N-Acetylneuraminosyl-(2->3)-Beta-D-Galactosyl-(1->4)-Beta-D-Glucosylceramide -> Proton + Cytidine 5'-Monophosphate + Gd3 in the cytoplasm. Alpha-N-Acetylneuraminate Alpha-2, 8-Sialyltransferase, encoded by St8sia1.
- Uridine-5'-Diphosphate-N-Acetyl-D-Galactosamine + Gd3 -> Proton + Uridine Diphosphate + GalNac-Beta1->4(Neuac-Alpha2->8Neuac2->3)Gal-Beta1->4Glc-Beta1->1'Cer in the cytoplasm. (N-Acetylneuraminyl)-Galactosylglucosylceramide N-Acetylgalactosaminyltransferase, encoded by B4galnt1.
- Uridine-5'-Diphosphate-D-Galactose + GalNac-Beta1->4(Neuac-Alpha2->8Neuac2->3)Gal-Beta1->4Glc-Beta1->1'Cer -> Proton + Uridine Diphosphate + Gd1B in the cytoplasm. Ganglioside Galactosyltransferase, encoded by B3galt4.
- Cytidine-5'-Monophosphate-N-Acetyl-Beta-Neuraminate + Gd1B -> Proton + Cytidine 5'-Monophosphate + Gt1B in the cytoplasm. Beta-Galactoside Alpha-2, 3-Sialyltransferase, encoded by St3gal1 or St3gal4 or St3gal2.
- Cytidine-5'-Monophosphate-N-Acetyl-Beta-Neuraminate + Gt1B -> Proton + Cytidine 5'-Monophosphate + Gq1B in the cytoplasm. HMR 0846, encoded by St8sia5.
- Water + Gq1B -> N-Acetylneuraminate + Gt1B in the cytoplasm. Exo-Alpha-Sialidase, encoded by Neu2 or Neu3 or Neu4 or Neu1.
- Water + Alpha-N-Acetylneuraminosyl-(2->3)-Beta-D-Galactosyl-(1->4)-Beta-D-Glucosylceramide -> N-Acetylneuraminate + Galactosyl Glucosyl Ceramide in the cytoplasm. Exo-Alpha-Sialidase, encoded by Neu2 or Neu3 or Neu4 or Neu1.
- Uridine-5'-Diphosphate-N-Acetyl-D-Galactosamine + Galactosyl Glucosyl Ceramide -> Proton + Uridine Diphosphate + Gibberellin A2 in the cytoplasm. (N-Acetylneuraminyl)-Galactosylglucosylceramide N-Acetylgalactosaminyltransferase, encoded by B4galnt1.
- Cytidine-5'-Monophosphate-N-Acetyl-Beta-Neuraminate + Gibberellin A2 -> Proton + Cytidine 5'-Monophosphate + N-Acetyl-Beta-D-Galactosaminyl-(1->4)-[Alpha-N-Acetylneuraminosyl-(2->3)]-Beta-D-Galactosyl-Beta-D-Glucosyl-(1<->1)-Ceramide Anion in the cytoplasm. Lactosylceramide Alpha-2, 3-Sialyltransferase, encoded by St6galnac2 or St3gal5.
- Cytidine-5'-Monophosphate-N-Acetyl-Beta-Neuraminate + N-Acetyl-Beta-D-Galactosaminyl-(1->4)-[Alpha-N-Acetylneuraminosyl-(2->3)]-Beta-D-Galactosyl-Beta-D-Glucosyl-(1<->1)-Ceramide Anion -> Proton + Cytidine 5'-Monophosphate + GalNac-Beta1->4(Neuac-Alpha2->8Neuac2->3)Gal-Beta1->4Glc-Beta1->1'Cer in the cytoplasm. Alpha-N-Acetylneuraminate Alpha-2, 8-Sialyltransferase, encoded by St8sia1.
- Water + N-Acetyl-Beta-D-Galactosaminyl-(1->4)-[Alpha-N-Acetylneuraminosyl-(2->3)]-Beta-D-Galactosyl-Beta-D-Glucosyl-(1<->1)-Ceramide Anion -> Alpha-N-Acetylneuraminosyl-(2->3)-Beta-D-Galactosyl-(1->4)-Beta-D-Glucosylceramide + N-Acetyl-D-Galactosamine in the cytoplasm. Beta-N-Acetylhexosaminidase, encoded by Hexb or Hexd or Hexa.
- Uridine-5'-Diphosphate-N-Acetyl-D-Galactosamine + Alpha-N-Acetylneuraminosyl-(2->3)-Beta-D-Galactosyl-(1->4)-Beta-D-Glucosylceramide -> Proton + Uridine Diphosphate + N-Acetyl-Beta-D-Galactosaminyl-(1->4)-[Alpha-N-Acetylneuraminosyl-(2->3)]-Beta-D-Galactosyl-Beta-D-Glucosyl-(1<->1)-Ceramide Anion in the cytoplasm. (N-Acetylneuraminyl)-Galactosylglucosylceramide N-Acetylgalactosaminyltransferase, encoded by B4galnt1.
- Uridine-5'-Diphosphate-D-Galactose + N-Acetyl-Beta-D-Galactosaminyl-(1->4)-[Alpha-N-Acetylneuraminosyl-(2->3)]-Beta-D-Galactosyl-Beta-D-Glucosyl-(1<->1)-Ceramide Anion -> Proton + Uridine Diphosphate + Ganglioside Gm1 in the cytoplasm. Ganglioside Galactosyltransferase, encoded by B3galt4.
- Water + Ganglioside Gm1 -> N-Acetyl-Beta-D-Galactosaminyl-(1->4)-[Alpha-N-Acetylneuraminosyl-(2->3)]-Beta-D-Galactosyl-Beta-D-Glucosyl-(1<->1)-Ceramide Anion + D-Galactose in the cytoplasm. Beta-Galactosidase, encoded by Lct or Glb1l or Glb1.
- Cytidine-5'-Monophosphate-N-Acetyl-Beta-Neuraminate + Ganglioside Gm1 -> Proton + Cytidine 5'-Monophosphate + Gd1B in the cytoplasm. Alpha-N-Acetylneuraminate Alpha-2, 8-Sialyltransferase, encoded by St8sia1.
- Cytidine-5'-Monophosphate-N-Acetyl-Beta-Neuraminate + Ganglioside Gm1 -> Proton + Cytidine 5'-Monophosphate + N-Acetylneuraminosyl-D-Galactosyl-N-Acetyl-D-Galactosaminyl-(N-Acetylneuraminosyl)-D-Galactosyl-D-Glucosylceramide Dianion in the cytoplasm. Beta-Galactoside Alpha-2, 3-Sialyltransferase, encoded by St3gal1 or St3gal4 or St3gal2.
- Cytidine-5'-Monophosphate-N-Acetyl-Beta-Neuraminate + N-Acetylneuraminosyl-D-Galactosyl-N-Acetyl-D-Galactosaminyl-(N-Acetylneuraminosyl)-D-Galactosyl-D-Glucosylceramide Dianion -> Proton + Cytidine 5'-Monophosphate + Gt1B in the cytoplasm. Alpha-N-Acetylneuraminate Alpha-2, 8-Sialyltransferase, encoded by St8sia1.
- Cytidine-5'-Monophosphate-N-Acetyl-Beta-Neuraminate + N-Acetylneuraminosyl-D-Galactosyl-N-Acetyl-D-Galactosaminyl-(N-Acetylneuraminosyl)-D-Galactosyl-D-Glucosylceramide Dianion -> Proton + Cytidine 5'-Monophosphate + Gt1A in the cytoplasm. HMR 0839, encoded by St8sia5.
- Cytidine-5'-Monophosphate-N-Acetyl-Beta-Neuraminate + Gt1A -> Proton + Cytidine 5'-Monophosphate + Gq1B in the cytoplasm. Alpha-N-Acetylneuraminate Alpha-2, 8-Sialyltransferase, encoded by St8sia1.
- Water + Gibberellin A2 -> Galactosyl Glucosyl Ceramide + N-Acetyl-D-Galactosamine in the cytoplasm. Beta-N-Acetylhexosaminidase, encoded by Hexb or Hexd or Hexa.
- Uridine-5'-Diphosphate-D-Galactose + Gibberellin A2 -> Proton + Uridine Diphosphate + Gibberellin A1 in the cytoplasm. Ganglioside Galactosyltransferase, encoded by B3galt4.
- Cytidine-5'-Monophosphate-N-Acetyl-Beta-Neuraminate + Gibberellin A1 -> Proton + Cytidine 5'-Monophosphate + Ganglioside Gm1 in the cytoplasm. Lactosylceramide Alpha-2, 3-Sialyltransferase, encoded by St3gal5.
- Cytidine-5'-Monophosphate-N-Acetyl-Beta-Neuraminate + Gibberellin A1 -> Proton + Cytidine 5'-Monophosphate + Gm1B in the cytoplasm. Beta-Galactoside Alpha-2, 3-Sialyltransferase, encoded by St3gal1 or St3gal4 or St3gal2.
- Cytidine-5'-Monophosphate-N-Acetyl-Beta-Neuraminate + Gm1B -> Proton + Cytidine 5'-Monophosphate + N-Acetylneuraminosyl-D-Galactosyl-N-Acetyl-D-Galactosaminyl-(N-Acetylneuraminosyl)-D-Galactosyl-D-Glucosylceramide Dianion in the cytoplasm. HMR 0823, encoded by St6galnac5 or St6galnac4 or St6galnac6 or St6galnac3.
- Cytidine-5'-Monophosphate-N-Acetyl-Beta-Neuraminate + Gm1B -> Proton + Cytidine 5'-Monophosphate + Gd1C in the cytoplasm. HMR 0822, encoded by St8sia5.
- Water + Gibberellin A1 -> D-Galactose + Gibberellin A2 in the cytoplasm. Beta-Galactosidase, encoded by Lct or Glb1l or Glb1.
- Uridine-5'-Diphosphate-N-Acetyl-D-Galactosamine + Trihexosyl Ceramide -> Proton + Uridine Diphosphate + Globoside in the cytoplasm. Globotriaosylceramide 3-Beta-N-Acetylgalactosaminyltransferase, encoded by B3galnt1.
- Globoside + Uridine-5'-Diphosphate-D-Galactose -> Proton + Uridine Diphosphate + Galactosylgloboside in the cytoplasm. HMR 0809, no gene assigned.
- Cytidine-5'-Monophosphate-N-Acetyl-Beta-Neuraminate + Galactosylgloboside -> Cytidine 5'-Monophosphate + Monosialylgalactosylgloboside in the cytoplasm. Beta-Galactoside Alpha-2, 3-Sialyltransferase, encoded by St3gal1 or St3gal4 or St3gal2.
- Uridine-5'-Diphosphate-N-Acetyl-D-Galactosamine + Monosialylgalactosylgloboside -> Uridine Diphosphate + V3(Neuac)2-Gb5Cer ((Gal)3 (GalNAc)1 (Glc)1 (Neu5Ac)2 (Cer)1) in the cytoplasm. Alpha-N-Acetylneuraminate Alpha-2, 8-Sialyltransferase, encoded by St8sia1.
- N-Acetyl-Beta-D-Galactosaminyl-(1->4)-[Alpha-N-Acetylneuraminosyl-(2->3)]-Beta-D-Galactosyl-Beta-D-Glucosyl-(1<->1)-Ceramide Anion + Gm2A -> Gm2A:Gm2-Ganglioside in the lysosome. HMR 0835, encoded by Gm2a.
- Water + Gm2A:Gm2-Ganglioside -> N-Acetyl-D-Galactosamine + Gm2A + Alpha-N-Acetylneuraminosyl-(2->3)-Beta-D-Galactosyl-(1->4)-Beta-D-Glucosylceramide in the lysosome. Beta-N-Acetylhexosaminidase, encoded by Hexb or Hexd or Hexa.
- Water + Globoside -> N-Acetyl-D-Galactosamine + Trihexosyl Ceramide in the lysosome. Beta-N-Acetylhexosaminidase, encoded by Hexb or Hexd or Hexa.
- Uridine-5'-Diphosphate-N-Acetyl-D-Galactosamine + Trihexosyl Ceramide -> Proton + Uridine Diphosphate + Globoside in the lysosome. Globotriaosylceramide 3-Beta-N-Acetylgalactosaminyltransferase, encoded by B3galnt1.

Genes: Gbgt1, St8sia1, St3gal5, Neu2, Neu3, Neu4, Neu1, St6galnac5, St6galnac4, St6galnac6, St6galnac3, St3gal1, St3gal4, St3gal2, Gm2a, B3galt4, Naga, Lct, Glb1l, Glb1, St6galnac2, Hexb, Hexd, Hexa, St8sia5, Galc, B3galnt1, B4galt6, Gla, B4galnt1